model_Saccha_Acetone_iML1515 (anicetdji/metabolic-modelling): Biomass and maintenance functions
Organism: Escherichia coli str. K-12 substr. MG1655
4 reactions and 2 genes.
The model file names no subsystems; reactions are grouped by the subsystem or pathway that their identifiers have in BiGG, VMH, KEGG or MetaCyc, so a group may be only a fragment of its pathway.

reaction | equation | compartment | EC | gene rule | PMID
ATPM: ATP maintenance requirement | ATP + H2O → ADP + H+ + Phosphate | cytosol | 3.6.1.15, 3.6.1.3, 3.6.1.5 | - | -
BIOMASS_Ec_iML1515_WT_75p37M: E. coli biomass objective function (iML1515) - WT - with 75.37 GAM estimate | 0.000223 10-Formyltetrahydrofolate [cytosol] + 0.000223 2-Demethylmenaquinol 8 [cytosol] + 2.5e-05 [2Fe-2S] iron-sulfur cluster [cytosol] + 0.000248 [4Fe-4S] iron-sulfur cluster [cytosol] + 0.000223 5-Methyltetrahydrofolate [cytosol] + 0.000279 Acetyl-CoA [cytosol] + 0.000223 Adenosylcobalamin [cytosol] + 0.499149 L-Alanine [cytosol] + 0.000223 S-Adenosyl-L-methionine [cytosol] + 0.28742 L-Arginine [cytosol] + 0.234232 L-Asparagine [cytosol] + 0.234232 L-Aspartate [cytosol] + 75.5522 ATP [cytosol] + 2e-06 Biotin [cytosol] + 0.004952 Calcium [cytosol] + 0.000223 Chorismate [cytosol] + 0.004952 Chloride [cytosol] + 0.002944 Cardiolipin (tetrahexadecanoyl, n-C16:0) [periplasm] + 0.00229 Cardiolipin (tetrahexadec-9-enoyl, n-C16:1) [periplasm] + 0.00118 Cardiolipin (tetraoctadec-11-enoyl, n-C18:1) [periplasm] + 0.000168 CoA [cytosol] + 2.4e-05 Co2+ [cytosol] + 0.008151 Core oligosaccharide lipid A [extracellular space] + 0.129799 CTP [cytosol] + 0.000674 Copper [cytosol] + 0.088988 L-Cysteine [cytosol] + 0.024805 DATP [cytosol] + 0.025612 DCTP [cytosol] + 0.025612 DGTP [cytosol] + 0.024805 DTTP [cytosol] + 0.000223 Enterochelin [cytosol] + 0.000223 FAD [cytosol] + 0.006388 Fe2+ [cytosol] + 0.007428 Fe3+ [cytosol] + 0.255712 L-Glutamine [cytosol] + 0.255712 L-Glutamate [cytosol] + 0.595297 Glycine [cytosol] + 0.154187 Glycogen [cytosol] + 0.000223 Reduced glutathione [cytosol] + 0.209121 GTP [cytosol] + 70.0288 H2O [cytosol] + 0.000223 Heme O [cytosol] + 0.092056 L-Histidine [cytosol] + 0.282306 L-Isoleucine [cytosol] + 0.18569 Potassium [cytosol] + 0.437778 L-Leucine [cytosol] + 3e-06 Lipoate (protein bound) [cytosol] + 0.333448 L-Lysine [cytosol] + 3.1e-05 Malonyl CoA [cytosol] + 0.149336 L-Methionine [cytosol] + 0.008253 Magnesium [cytosol] + 0.000223 5,10-Methylenetetrahydrofolate [cytosol] + 0.000658 Manganese [cytosol] + 7e-06 Molybdate [cytosol] + 7e-06 Molybdopterin cytosine dinucleotide [cytosol] + 7e-06 Molybdopterin guanine dinucleotide [cytosol] + 0.000223 Menaquinol 8 [cytosol] + 0.001345 Two linked disacharide tripeptide murein units (uncrosslinked, middle of chain) [periplasm] + 0.000605 Two disacharide linked murein units, tripeptide crosslinked tetrapeptide (A2pm->D-ala) (middle of chain) [periplasm] + 0.005381 Two linked disacharide tetrapeptide murein units (uncrosslinked, middle of chain) [periplasm] + 0.005448 Two disacharide linked murein units, tetrapeptide corsslinked tetrapeptide (A2pm->D-ala) (middle of chain) [periplasm] + 0.000673 Three disacharide linked murein units (tetrapeptide crosslinked tetrapeptide (A2pm->D-ala) & tetrapeptide corsslinked tetrapeptide (A2pm->D-ala)) (middle of chain) [periplasm] + 0.001787 NAD+ [cytosol] + 4.5e-05 NADH [cytosol] + 0.000112 NADP+ [cytosol] + 0.000335 NADPH [cytosol] + 0.012379 Ammonium [cytosol] + 0.000307 Nickel [cytosol] + 0.044164 Phosphatidylethanolamine (dihexadecanoyl, n-C16:0) [periplasm] + 0.03435 Phosphatidylethanolamine (dihexadec-9enoyl, n-C16:1) [periplasm] + 0.017704 Phosphatidylethanolamine (dioctadec-11-enoyl, n-C18:1) [periplasm] + 0.010599 Phosphatidylglycerol (dihexadecanoyl, n-C16:0) [periplasm] + 0.008244 Phosphatidylglycerol (dihexadec-9-enoyl, n-C16:1) [periplasm] + 0.004249 Phosphatidylglycerol (dioctadec-11-enoyl, n-C18:1) [periplasm] + 0.180021 L-Phenylalanine [cytosol] + 0.000223 Protoheme [cytosol] + 0.214798 L-Proline [cytosol] + 0.03327 Putrescine [cytosol] + 0.000223 Pyridoxal 5'-phosphate [cytosol] + 0.000223 Ubiquinol-8 [cytosol] + 0.000223 Riboflavin [cytosol] + 0.209684 L-Serine [cytosol] + 0.000223 Siroheme [cytosol] + 0.004126 Sulfate [cytosol] + 0.006744 Spermidine [cytosol] + 9.8e-05 Succinyl-CoA [cytosol] + 0.000223 5,6,7,8-Tetrahydrofolate [cytosol] + 0.000223 Thiamine diphosphate [cytosol] + 0.246506 L-Threonine [cytosol] + 0.055234 L-Tryptophan [cytosol] + 0.133993 L-Tyrosine [cytosol] + 5.5e-05 Undecaprenyl diphosphate [cytosol] + 0.140101 UTP [cytosol] + 0.411184 L-Valine [cytosol] + 0.000324 Zinc [cytosol] → 75.3772 ADP [cytosol] + 75.3772 H+ [cytosol] + 75.3732 Phosphate [cytosol] + 0.749831 Diphosphate [cytosol] | several | - | - | -
BIOMASS_Ec_iML1515_core_75p37M: E. coli biomass objective function (iML1515) - core - with 75.37 GAM estimate | 0.000223 10-Formyltetrahydrofolate [cytosol] + 2.6e-05 [2Fe-2S] iron-sulfur cluster [cytosol] + 0.000223 2-Octaprenyl-6-hydroxyphenol [cytosol] + 0.00026 [4Fe-4S] iron-sulfur cluster [cytosol] + 0.513689 L-Alanine [cytosol] + 0.000223 S-Adenosyl-L-methionine [cytosol] + 0.295792 L-Arginine [cytosol] + 0.241055 L-Asparagine [cytosol] + 0.241055 L-Aspartate [cytosol] + 75.5522 ATP [cytosol] + 2e-06 Biotin [cytosol] + 0.005205 Calcium [cytosol] + 0.005205 Chloride [cytosol] + 0.000576 CoA [cytosol] + 2.5e-05 Co2+ [cytosol] + 0.133508 CTP [cytosol] + 0.000709 Copper [cytosol] + 0.09158 L-Cysteine [cytosol] + 0.026166 DATP [cytosol] + 0.027017 DCTP [cytosol] + 0.027017 DGTP [cytosol] + 0.026166 DTTP [cytosol] + 0.000223 FAD [cytosol] + 0.006715 Fe2+ [cytosol] + 0.007808 Fe3+ [cytosol] + 0.26316 L-Glutamine [cytosol] + 0.26316 L-Glutamate [cytosol] + 0.612638 Glycine [cytosol] + 0.215096 GTP [cytosol] + 70.0288 H2O [cytosol] + 0.094738 L-Histidine [cytosol] + 0.290529 L-Isoleucine [cytosol] + 0.195193 Potassium [cytosol] + 0.019456 KDO(2)-lipid IV(A) [extracellular space] + 0.450531 L-Leucine [cytosol] + 0.343161 L-Lysine [cytosol] + 0.153686 L-Methionine [cytosol] + 0.008675 Magnesium [cytosol] + 0.000223 5,10-Methylenetetrahydrofolate [cytosol] + 0.000691 Manganese [cytosol] + 7e-06 Molybdate [cytosol] + 0.013894 Two disacharide linked murein units, pentapeptide crosslinked tetrapeptide (A2pm->D-ala) (middle of chain) [periplasm] + 0.001831 NAD+ [cytosol] + 0.000447 NADP+ [cytosol] + 0.013013 Ammonium [cytosol] + 0.000323 Nickel [cytosol] + 0.063814 Phosphatidylethanolamine (dihexadecanoyl, n-C16:0) [periplasm] + 0.075214 Phosphatidylethanolamine (dihexadec-9enoyl, n-C16:1) [periplasm] + 0.185265 L-Phenylalanine [cytosol] + 0.000223 Protoheme [cytosol] + 0.221055 L-Proline [cytosol] + 0.000223 Pyridoxal 5'-phosphate [cytosol] + 0.000223 Riboflavin [cytosol] + 0.215792 L-Serine [cytosol] + 0.000223 Siroheme [cytosol] + 0.004338 Sulfate [cytosol] + 9.8e-05 Succinyl-CoA [cytosol] + 0.000223 5,6,7,8-Tetrahydrofolate [cytosol] + 0.000223 Thiamine diphosphate [cytosol] + 0.253687 L-Threonine [cytosol] + 0.056843 L-Tryptophan [cytosol] + 0.137896 L-Tyrosine [cytosol] + 5.5e-05 Undecaprenyl diphosphate [cytosol] + 0.144104 UTP [cytosol] + 0.423162 L-Valine [cytosol] + 0.000341 Zinc [cytosol] → 75.3772 ADP [cytosol] + 75.3772 H+ [cytosol] + 75.3732 Phosphate [cytosol] + 0.773903 Diphosphate [cytosol] | several | - | - | -
NTP1: Nucleoside-triphosphatase (ATP) | ATP + H2O → ADP + H+ + Phosphate | cytosol | 3.6.1.15, 3.6.1.3, 3.6.1.5 | hscC or rsgA | -

Genes: hscC, rsgA